A KEGG organism pathway
Organism: Desulfotalea psychrophila (Prokaryotes > Bacteria > Thermodesulfobacteriota > Desulfotalea) (part 3 of 6)
Derived from the reference map by orthology, which does not show that the pathway is active here.

## Reaction sequence 36
3) D-Mannose 1-phosphate <=> GDP-mannose. GTP + D-Mannose 1-phosphate <=> Diphosphate + GDP-mannose (R00885, EC 2.7.7.13). Catalysed by mannose-1-phosphate guanylyltransferase: DP2941; mannose-1-phosphate guanylyltransferase: DP2926.

## Reaction sequence 37
1) L-Serine <=> O-Acetyl-L-serine. L-Serine + Acetyl-CoA <=> O-Acetyl-L-serine + CoA (R00586, EC 2.3.1.30). Catalysed by serine O-acetyltransferase: DP1241.
2) O-Acetyl-L-serine + Hydrogen sulfide <=> L-Cysteine. O-Acetyl-L-serine + Hydrogen sulfide <=> L-Cysteine + Acetate (R00897, EC 2.5.1.47). Catalysed by cysteine synthase: DP1240.

## Reaction sequence 38
1) Acetyl-CoA <=> Acetyl phosphate. Acetyl-CoA + Orthophosphate <=> CoA + Acetyl phosphate (R00230, EC 2.3.1.8). Catalysed by phosphotransacetylase: DP3035; phosphate acetyltransferase: DP0558.
2) Acetyl phosphate <=> Acetate. ATP + Acetate <=> ADP + Acetyl phosphate (R00315, EC 2.7.2.1). Catalysed by acetate kinase: DP0559.

## Reaction sequence 39
1) L-Proline <=> (S)-1-Pyrroline-5-carboxylate. L-Proline + Quinone <=> (S)-1-Pyrroline-5-carboxylate + Hydroquinone (R01253, EC 1.5.5.2). Catalysed by proline dehydrogenase: DP2492.
2) (S)-1-Pyrroline-5-carboxylate <=> L-Glutamate 5-semialdehyde. L-Glutamate 5-semialdehyde <=> (S)-1-Pyrroline-5-carboxylate + H2O (R03314). Non-enzymatic.
3) L-Glutamate 5-semialdehyde <=> L-Glutamate. L-Glutamate 5-semialdehyde + NADP+ + H2O <=> L-Glutamate + NADPH + H+ (R13148, EC 1.2.1.88). Catalysed by 1-pyrroline-5-carboxylate dehydrogenase: DP2491.

## Reaction sequence 40
1) GDP-mannose <=> GDP-4-dehydro-6-deoxy-D-mannose. GDP-mannose <=> GDP-4-dehydro-6-deoxy-D-mannose + H2O (R00888, EC 4.2.1.47). Catalysed by GDPmannose 4,6-dehydratase: DP0025.
2) GDP-4-dehydro-6-deoxy-D-mannose <=> GDP-L-fucose. GDP-L-fucose + NADP+ <=> GDP-4-dehydro-6-deoxy-D-mannose + NADPH + H+ (R05692, EC 1.1.1.271). Catalysed by GDP-L-fucose synthase: DP0023.

## Reaction sequence 41
1) UDP-glucose <=> UDP-glucuronate. UDP-glucose + H2O + 2 NAD+ <=> UDP-glucuronate + 2 NADH + 2 H+ (R00286, EC 1.1.1.22). Catalysed by UDPglucose 6-dehydrogenase: DP0014, DPPB70.
2) UDP-glucuronate <=> UDP-D-galacturonate (R01385, EC 5.1.3.6). Catalysed by UDP-glucuronate 4-epimerase: DP2716.

## Reaction sequence 42 (genes listed for only part of it)
1) Acetyl-CoA <=> Pyruvate. Reaction R01196 (DP1200, DP1201, DP1199, DP0892, oforA, DP2321, DP0891, oforB, DP2320, pfor), as in the alternative to steps 1-3 of reaction sequence 27. Alternatively: Reaction R10866 (pfor), as in the alternative to steps 1-3 of reaction sequence 27.
2) Pyruvate <=> Phosphoenolpyruvate. ATP + Pyruvate + Orthophosphate <=> AMP + Phosphoenolpyruvate + Diphosphate (R00206, EC 2.7.9.1). Catalysed by pyruvate, orthophosphate dikinase: DP0823, DP1368.
3) Phosphoenolpyruvate <=> Oxaloacetate. Reaction R00345. No gene is listed for this step.
- Alternative to steps 2-3: Pyruvate <=> Oxaloacetate. ATP + Pyruvate + HCO3- <=> ADP + Orthophosphate + Oxaloacetate (R00344, EC 6.4.1.1). Catalysed by pyruvate carboxylase subunit B: DP0686.
4) Oxaloacetate <=> (S)-Malate. Reaction R00342 (DP0661), as in step 10 of reaction sequence 2.
5) (S)-Malate <=> Fumarate. Reaction R01082 (DP2952, DP2387), as in step 9 of reaction sequence 2.
6) Fumarate <=> Succinate. Reaction R02164 (sdhA, DP2137, hypothetical protein), as in step 8 of reaction sequence 2.
7) Succinate <=> Succinyl-CoA. Reaction R00405 (DP0286, DP0284), as in step 7 of reaction sequence 2.
8) Succinyl-CoA <=> 2-Oxoglutarate. Reaction R01197 (DP0892, oforA, DP2321, DP0891, oforB, DP2320, DP2322, DP2319), as in the alternative to steps 4-5 of reaction sequence 2.
9) 2-Oxoglutarate <=> Isocitrate. Reaction R00267 (DP0778), as in step 3 of reaction sequence 2.
10) Isocitrate <=> cis-Aconitate. Reaction R01900 (DP0128), as in step 2 of reaction sequence 2.
11) cis-Aconitate <=> Citrate. Reaction R01325 (DP0128), as in step 2 of reaction sequence 2.
12) Citrate <=> (3S)-Citryl-CoA. Reaction R01322. No gene is listed for this step.
13) (3S)-Citryl-CoA <=> Oxaloacetate + Acetyl-CoA. Reaction R00354. No gene is listed for this step.

## Reaction sequence 43 (genes listed for only part of it)
1) Uroporphyrinogen III <=> Precorrin 2. 2 S-Adenosyl-L-methionine + Uroporphyrinogen III <=> 2 S-Adenosyl-L-homocysteine + Precorrin 2 (R03194, EC 2.1.1.107). Catalysed by uroporphyrinogen III methyltransferase / synthase: DP1734.
2) Precorrin 2 <=> Sirohydrochlorin. Precorrin 2 + NAD+ <=> Sirohydrochlorin + NADH + H+ (R03947, EC 1.3.1.76). Catalysed by precorrin-2 dehydrogenase: DP3081.
3) Sirohydrochlorin <=> Cobalt-sirohydrochlorin. Sirohydrochlorin + Cobalt ion <=> Cobalt-sirohydrochlorin + 2 H+ (R05807, EC 4.99.1.3). Catalysed by sirohydrochlorin cobaltochelatase: DP0212, DP0592.
4) Cobalt-sirohydrochlorin <=> Cobalt-factor III. Cobalt-sirohydrochlorin + S-Adenosyl-L-methionine <=> Cobalt-factor III + S-Adenosyl-L-homocysteine (R05808, EC 2.1.1.151). Catalysed by precorrin-2/cobalt-factor-2 C20-methyltransferase: DP0211.
5) Cobalt-factor III <=> Cobalt-precorrin 4. S-Adenosyl-L-methionine + Cobalt-factor III + Reduced acceptor <=> S-Adenosyl-L-homocysteine + Cobalt-precorrin 4 + Acceptor (R11580, EC 2.1.1.272). Catalysed by precorrin-3B C17-methyltransferase / cobalt-factor III methyltransferase: DP0224.
6) Cobalt-precorrin 4 <=> Cobalt-precorrin 5A. Cobalt-precorrin 4 + S-Adenosyl-L-methionine <=> Cobalt-precorrin 5A + S-Adenosyl-L-homocysteine (R05810, EC 2.1.1.271). Catalysed by precorrin-4/cobalt-precorrin-4 C11-methyltransferase: DP0222.
7) Cobalt-precorrin 5A <=> Cobalt-precorrin 5B. Cobalt-precorrin 5A + H2O <=> Cobalt-precorrin 5B + Acetaldehyde (R07772, EC 3.7.1.12). Catalysed by cobalt-precorrin 5A hydrolase: DP0223.
8) Cobalt-precorrin 5B <=> Cobalt-precorrin 6. Cobalt-precorrin 5B + S-Adenosyl-L-methionine <=> Cobalt-precorrin 6 + S-Adenosyl-L-homocysteine (R07773, EC 2.1.1.195). Catalysed by cobalt-precorrin-5B (C1)-methyltransferase: DP0220.
9) Cobalt-precorrin 6 <=> Cobalt-dihydro-precorrin 6. Reaction R05812. No gene is listed for this step.
10) Cobalt-dihydro-precorrin 6 <=> Cobalt-precorrin 7. Cobalt-dihydro-precorrin 6 + S-Adenosyl-L-methionine <=> Cobalt-precorrin 7 + S-Adenosyl-L-homocysteine + CO2 (R07774, EC 2.1.1.196). Catalysed by precorrin-6B C5,15-methyltransferase / cobalt-precorrin-6B C5,C15-methyltransferase: DP0221.
11) Cobalt-precorrin 7 <=> Cobalt-precorrin 8. Cobalt-precorrin 7 + S-Adenosyl-L-methionine <=> Cobalt-precorrin 8 + S-Adenosyl-L-homocysteine (R07775, EC 2.1.1.289). Catalysed by precorrin-6B C5,15-methyltransferase / cobalt-precorrin-6B C5,C15-methyltransferase: DP0221.
12) Cobalt-precorrin 8 <=> Cobyrinate (R05814, EC 5.4.99.60). Catalysed by precorrin-8X/cobalt-precorrin-8 methylmutase: DP0219.
13) Cobyrinate <=> Cob(II)yrinate a,c diamide. Cobyrinate + 2 L-Glutamine + 2 ATP + 2 H2O <=> Cob(II)yrinate a,c diamide + 2 L-Glutamate + 2 ADP + 2 Orthophosphate (R05815, EC 6.3.5.11). Catalysed by cobyrinic acid a,c-diamide synthase: DP0218, DP2763.

## Reaction sequence 44 (genes listed for only part of it)
1) 5-Phospho-alpha-D-ribose 1-diphosphate <=> 1-(5-Phospho-D-ribosyl)-ATP. 1-(5-Phospho-D-ribosyl)-ATP + Diphosphate <=> ATP + 5-Phospho-alpha-D-ribose 1-diphosphate (R01071, EC 2.4.2.17). Catalysed by ATP phosphoribosyltransferase: DP2638.
2) 1-(5-Phospho-D-ribosyl)-ATP <=> Phosphoribosyl-AMP. Reaction R04035. No gene is listed for this step.
3) Phosphoribosyl-AMP <=> 5-(5-Phospho-D-ribosylaminoformimino)-1-(5-phosphoribosyl)-imidazole-4-carboxamide. Phosphoribosyl-AMP + H2O <=> 5-(5-Phospho-D-ribosylaminoformimino)-1-(5-phosphoribosyl)-imidazole-4-carboxamide (R04037, EC 3.5.4.19). Catalysed by phosphoribosyl-AMP cyclohydrolase: DP2639.
4) 5-(5-Phospho-D-ribosylaminoformimino)-1-(5-phosphoribosyl)-imidazole-4-carboxamide <=> N-(5'-Phospho-D-1'-ribulosylformimino)-5-amino-1-(5''-phospho-D-ribosyl)-4-imidazolecarboxamide (R04640, EC 5.3.1.16). Catalysed by phosphoribosylformimino-5-aminoimidazole carboxamide ribotide isomerase: DP0005.
5) N-(5'-Phospho-D-1'-ribulosylformimino)-5-amino-1-(5''-phospho-D-ribosyl)-4-imidazolecarboxamide <=> D-erythro-1-(Imidazol-4-yl)glycerol 3-phosphate. N-(5'-Phospho-D-1'-ribulosylformimino)-5-amino-1-(5''-phospho-D-ribosyl)-4-imidazolecarboxamide + L-Glutamine <=> D-erythro-1-(Imidazol-4-yl)glycerol 3-phosphate + 1-(5'-Phosphoribosyl)-5-amino-4-imidazolecarboxamide + L-Glutamate (R04558, EC 4.3.2.10). Catalysed by imidazole glycerol-phosphate synthase: DP2167.
6) D-erythro-1-(Imidazol-4-yl)glycerol 3-phosphate <=> 3-(Imidazol-4-yl)-2-oxopropyl phosphate. D-erythro-1-(Imidazol-4-yl)glycerol 3-phosphate <=> 3-(Imidazol-4-yl)-2-oxopropyl phosphate + H2O (R03457, EC 4.2.1.19). Catalysed by imidazoleglycerol-phosphate dehydratase: DP1328.
7) 3-(Imidazol-4-yl)-2-oxopropyl phosphate <=> L-Histidinol phosphate. L-Histidinol phosphate + 2-Oxoglutarate <=> 3-(Imidazol-4-yl)-2-oxopropyl phosphate + L-Glutamate (R03243, EC 2.6.1.9). Catalysed by histidinol-phosphate aminotransferase: DP0642.
8) L-Histidinol phosphate <=> L-Histidinol. L-Histidinol phosphate + H2O <=> L-Histidinol + Orthophosphate (R03013, EC 3.1.3.15). Catalysed by histidinol-phosphatase (PHP family): DP0093, DP2888.
9) L-Histidinol <=> L-Histidinal. L-Histidinol + NAD+ <=> L-Histidinal + NADH + H+ (R03012, EC 1.1.1.23). Catalysed by histidinol dehydrogenase: DP1282.
10) L-Histidinal <=> L-Histidine. L-Histidinal + H2O + NAD+ <=> L-Histidine + NADH + H+ (R01163, EC 1.1.1.23). Catalysed by histidinol dehydrogenase: DP1282.

## Reaction sequence 45 (genes listed for only part of it)
1) 5-Phospho-alpha-D-ribose 1-diphosphate + L-Glutamine <=> 5-Phosphoribosylamine. 5-Phosphoribosylamine + Diphosphate + L-Glutamate <=> L-Glutamine + 5-Phospho-alpha-D-ribose 1-diphosphate + H2O (R01072, EC 2.4.2.14). Catalysed by amidophosphoribosyltransferase: DP0259.
2) 5-Phosphoribosylamine <=> 5'-Phosphoribosylglycinamide. ATP + 5-Phosphoribosylamine + Glycine <=> ADP + Orthophosphate + 5'-Phosphoribosylglycinamide (R04144, EC 6.3.4.13). Catalysed by phosphoribosylamine---glycine ligase: DP2188.
3) 5'-Phosphoribosylglycinamide <=> 5'-Phosphoribosyl-N-formylglycinamide. 10-Formyltetrahydrofolate + 5'-Phosphoribosylglycinamide <=> Tetrahydrofolate + 5'-Phosphoribosyl-N-formylglycinamide (R04325, EC 2.1.2.2). Catalysed by phosphoribosylglycinamide formyltransferase 1: DP1615.
4) 5'-Phosphoribosyl-N-formylglycinamide <=> 2-(Formamido)-N1-(5'-phosphoribosyl)acetamidine. ATP + 5'-Phosphoribosyl-N-formylglycinamide + L-Glutamine + H2O <=> ADP + Orthophosphate + 2-(Formamido)-N1-(5'-phosphoribosyl)acetamidine + L-Glutamate (R04463, EC 6.3.5.3). Catalysed by phosphoribosylformylglycinamidine synthase: DP0704.
5) 2-(Formamido)-N1-(5'-phosphoribosyl)acetamidine <=> Aminoimidazole ribotide. ATP + 2-(Formamido)-N1-(5'-phosphoribosyl)acetamidine <=> ADP + Orthophosphate + Aminoimidazole ribotide (R04208, EC 6.3.3.1). Catalysed by phosphoribosylformylglycinamidine cyclo-ligase: DP2534.
6) Aminoimidazole ribotide <=> 5-Carboxyamino-1-(5-phospho-D-ribosyl)imidazole. Reaction R07404. No gene is listed for this step.
7) 5-Carboxyamino-1-(5-phospho-D-ribosyl)imidazole <=> 1-(5-Phospho-D-ribosyl)-5-amino-4-imidazolecarboxylate. Reaction R07405. No gene is listed for this step.
8) 1-(5-Phospho-D-ribosyl)-5-amino-4-imidazolecarboxylate <=> 1-(5'-Phosphoribosyl)-5-amino-4-(N-succinocarboxamide)-imidazole. ATP + 1-(5-Phospho-D-ribosyl)-5-amino-4-imidazolecarboxylate + L-Aspartate <=> ADP + Orthophosphate + 1-(5'-Phosphoribosyl)-5-amino-4-(N-succinocarboxamide)-imidazole (R04591, EC 6.3.2.6). Catalysed by phosphoribosylaminoimidazole-succinocarboxamide synthase: DP2502.
9) 1-(5'-Phosphoribosyl)-5-amino-4-(N-succinocarboxamide)-imidazole <=> 1-(5'-Phosphoribosyl)-5-amino-4-imidazolecarboxamide. 1-(5'-Phosphoribosyl)-5-amino-4-(N-succinocarboxamide)-imidazole <=> Fumarate + 1-(5'-Phosphoribosyl)-5-amino-4-imidazolecarboxamide (R04559, EC 4.3.2.2). Catalysed by adenylosuccinate lyase: DP1928.
10) 1-(5'-Phosphoribosyl)-5-amino-4-imidazolecarboxamide <=> 1-(5'-Phosphoribosyl)-5-formamido-4-imidazolecarboxamide. 10-Formyltetrahydrofolate + 1-(5'-Phosphoribosyl)-5-amino-4-imidazolecarboxamide <=> Tetrahydrofolate + 1-(5'-Phosphoribosyl)-5-formamido-4-imidazolecarboxamide (R04560, EC 2.1.2.3). Catalysed by phosphoribosylaminoimidazolecarboxamide formyltransferase / IMP cyclohydrolase: DP1741.
11) 1-(5'-Phosphoribosyl)-5-formamido-4-imidazolecarboxamide <=> IMP. IMP + H2O <=> 1-(5'-Phosphoribosyl)-5-formamido-4-imidazolecarboxamide (R01127, EC 3.5.4.10). Catalysed by phosphoribosylaminoimidazolecarboxamide formyltransferase / IMP cyclohydrolase: DP1741.

## Reaction sequence 46 (genes listed for only part of it)
1) L-Glutamate <=> L-Glutamyl-tRNA(Glu). tRNA(Glu) + L-Glutamate + ATP <=> L-Glutamyl-tRNA(Glu) + Diphosphate + AMP (R05578, EC 6.1.1.17). Catalysed by glutamyl-tRNA synthetase: DP2737.
2) L-Glutamyl-tRNA(Glu) <=> (S)-4-Amino-5-oxopentanoate. L-Glutamyl-tRNA(Glu) + NADPH + H+ <=> (S)-4-Amino-5-oxopentanoate + tRNA(Glu) + NADP+ (R04109, EC 1.2.1.70). Catalysed by glutamyl-tRNA reductase: DP3079.
3) (S)-4-Amino-5-oxopentanoate <=> 5-Aminolevulinate. 5-Aminolevulinate <=> (S)-4-Amino-5-oxopentanoate (R02272, EC 5.4.3.8). Catalysed by glutamate-1-semialdehyde 2,1-aminomutase: DP0812.
4) 5-Aminolevulinate <=> Porphobilinogen. 2 5-Aminolevulinate <=> Porphobilinogen + 2 H2O (R00036, EC 4.2.1.24). Catalysed by porphobilinogen synthase: DP2824.
5) Porphobilinogen <=> Hydroxymethylbilane. 4 Porphobilinogen + H2O <=> Hydroxymethylbilane + 4 Ammonia (R00084, EC 2.5.1.61). Catalysed by hydroxymethylbilane synthase: DP0602.
6) Hydroxymethylbilane <=> Uroporphyrinogen III. Hydroxymethylbilane <=> Uroporphyrinogen III + H2O (R03165, EC 4.2.1.75). Catalysed by uroporphyrinogen III methyltransferase / synthase: DP1734.
7) Uroporphyrinogen III <=> Coproporphyrinogen III. Uroporphyrinogen III <=> Coproporphyrinogen III + 4 CO2 (R03197, EC 4.1.1.37). Catalysed by uroporphyrinogen decarboxylase: DP1280.
8) Coproporphyrinogen III <=> Protoporphyrinogen IX. Reaction R03220 or R06895. No gene is listed for this step.
9) Protoporphyrinogen IX <=> Protoporphyrin. Protoporphyrinogen IX + 3 Oxygen <=> Protoporphyrin + 3 Hydrogen peroxide (R03222, EC 1.3.3.4). Catalysed by protoporphyrinogen/coproporphyrinogen III oxidase: DP0277.
10) Protoporphyrin <=> Heme. Protoporphyrin + Fe2+ <=> Heme + 2 H+ (R00310, EC 4.98.1.1). Catalysed by protoporphyrin/coproporphyrin ferrochelatase: DP1085.

## Reaction sequence 47 (genes listed for only part of it)
1) CO2 + D-Ribulose 1,5-bisphosphate <=> 3-Phospho-D-glycerate. Reaction R00024. No gene is listed for this step.
2) 3-Phospho-D-glycerate <=> 3-Phospho-D-glyceroyl phosphate. Reaction R01512 (DP0101), as in step 7 of reaction sequence 4.
3) 3-Phospho-D-glyceroyl phosphate <=> D-Glyceraldehyde 3-phosphate. Reaction R01061 (DP0103, DP0822), as in step 6 of reaction sequence 4.
4) D-Glyceraldehyde 3-phosphate <=> Glycerone phosphate. Reaction R01015 (DP0100, DP0790), as in step 5 of reaction sequence 4.
5) D-Glyceraldehyde 3-phosphate + Glycerone phosphate <=> D-Fructose 1,6-bisphosphate. Reaction R01068 (DP2717, DP2457), as in step 4 of reaction sequence 4.
6) D-Fructose 1,6-bisphosphate <=> D-Fructose 6-phosphate. Reaction R00762 (DP1666), as in step 8 of reaction sequence 7.
7) D-Fructose 6-phosphate + D-Glyceraldehyde 3-phosphate <=> D-Erythrose 4-phosphate + D-Xylulose 5-phosphate. Reaction R01067. No gene is listed for this step.
8) D-Erythrose 4-phosphate + Glycerone phosphate <=> Sedoheptulose 1,7-bisphosphate. Sedoheptulose 1,7-bisphosphate <=> Glycerone phosphate + D-Erythrose 4-phosphate (R01829, EC 4.1.2.13). Catalysed by fructose-bisphosphate aldolase, class II: DP2717.
9) From the product of step 7: D-Erythrose 4-phosphate + D-Fructose 6-phosphate <=> Sedoheptulose 7-phosphate + D-Glyceraldehyde 3-phosphate. Sedoheptulose 7-phosphate + D-Glyceraldehyde 3-phosphate <=> D-Erythrose 4-phosphate + D-Fructose 6-phosphate (R08575, EC 2.2.1.2). Catalysed by transaldolase: DP0428.
10) From the product of step 8: Sedoheptulose 1,7-bisphosphate <=> Sedoheptulose 7-phosphate. Reaction R01845. No gene is listed for this step.
11) Sedoheptulose 7-phosphate + D-Glyceraldehyde 3-phosphate <=> D-Ribose 5-phosphate + D-Xylulose 5-phosphate. Reaction R01641. No gene is listed for this step.
12) D-Ribose 5-phosphate <=> D-Ribulose 5-phosphate (R01056, EC 5.3.1.6). Catalysed by ribose 5-phosphate isomerase B: DP2787.
13) From the product of step 11: D-Xylulose 5-phosphate <=> D-Ribulose 5-phosphate. D-Ribulose 5-phosphate <=> D-Xylulose 5-phosphate (R01529, EC 5.1.3.1). Catalysed by ribulose-phosphate 3-epimerase: DP0795.
14) D-Ribulose 5-phosphate <=> D-Ribulose 1,5-bisphosphate. Reaction R01523. No gene is listed for this step.

## Reaction sequence 48 (genes listed for only part of it)
1) GTP <=> 2,5-Diamino-6-(5-phospho-D-ribosylamino)pyrimidin-4(3H)-one. GTP + 4 H2O <=> Formate + 2,5-Diamino-6-(5-phospho-D-ribosylamino)pyrimidin-4(3H)-one + 2 Orthophosphate (R00425, EC 3.5.4.25). Catalysed by 3,4-dihydroxy 2-butanone 4-phosphate synthase / GTP cyclohydrolase II: DP1100.
2) 2,5-Diamino-6-(5-phospho-D-ribosylamino)pyrimidin-4(3H)-one <=> 5-Amino-6-(5'-phosphoribosylamino)uracil. 2,5-Diamino-6-(5-phospho-D-ribosylamino)pyrimidin-4(3H)-one + H2O <=> 5-Amino-6-(5'-phosphoribosylamino)uracil + Ammonia (R03459, EC 3.5.4.26). Catalysed by diaminohydroxyphosphoribosylaminopyrimidine deaminase / 5-amino-6-(5-phosphoribosylamino)uracil reductase: DP2785.
3) 5-Amino-6-(5'-phosphoribosylamino)uracil <=> 5-Amino-6-(5'-phospho-D-ribitylamino)uracil. 5-Amino-6-(5'-phospho-D-ribitylamino)uracil + NADP+ <=> 5-Amino-6-(5'-phosphoribosylamino)uracil + NADPH + H+ (R03458, EC 1.1.1.193). Catalysed by diaminohydroxyphosphoribosylaminopyrimidine deaminase / 5-amino-6-(5-phosphoribosylamino)uracil reductase: DP2785.
4) 5-Amino-6-(5'-phospho-D-ribitylamino)uracil <=> 5-Amino-6-(1-D-ribitylamino)uracil. Reaction R07280. No gene is listed for this step.
5) New starting compound: D-Ribulose 5-phosphate <=> L-3,4-Dihydroxybutan-2-one 4-phosphate. D-Ribulose 5-phosphate <=> L-3,4-Dihydroxybutan-2-one 4-phosphate + Formate (R07281, EC 4.1.99.12). Catalysed by 3,4-dihydroxy 2-butanone 4-phosphate synthase: DP0701; 3,4-dihydroxy 2-butanone 4-phosphate synthase / GTP cyclohydrolase II: DP1100.
6) 5-Amino-6-(1-D-ribitylamino)uracil + L-3,4-Dihydroxybutan-2-one 4-phosphate <=> 6,7-Dimethyl-8-(D-ribityl)lumazine. 5-Amino-6-(1-D-ribitylamino)uracil + L-3,4-Dihydroxybutan-2-one 4-phosphate <=> 6,7-Dimethyl-8-(D-ribityl)lumazine + 2 H2O + Orthophosphate (R04457, EC 2.5.1.78). Catalysed by 6,7-dimethyl-8-ribityllumazine synthase: DP1101.
7) 6,7-Dimethyl-8-(D-ribityl)lumazine <=> Riboflavin. 2 6,7-Dimethyl-8-(D-ribityl)lumazine <=> Riboflavin + 5-Amino-6-(1-D-ribitylamino)uracil (R00066, EC 2.5.1.9). Catalysed by riboflavin synthase: DP1099.
8) Riboflavin <=> FMN. ATP + Riboflavin <=> ADP + FMN (R00549, EC 2.7.1.26). Catalysed by riboflavin kinase / FMN adenylyltransferase: DP1094.
9) FMN <=> FAD. ATP + FMN <=> Diphosphate + FAD (R00161, EC 2.7.7.2). Catalysed by riboflavin kinase / FMN adenylyltransferase: DP1094.

## Reaction sequence 49
1) ADP <=> dADP. dADP + Thioredoxin disulfide + H2O <=> Thioredoxin + ADP (R02017, EC 1.17.4.1). Catalysed by ribonucleoside-diphosphate reductase alpha chain: DP2827.
2) dADP <=> dATP. ATP + dADP <=> ADP + dATP (R01137, EC 2.7.4.6). Catalysed by nucleoside-diphosphate kinase: DP1948.
3) New starting compound: GDP <=> dGDP. dGDP + Thioredoxin disulfide + H2O <=> GDP + Thioredoxin (R02019, EC 1.17.4.1). Catalysed by ribonucleoside-diphosphate reductase alpha chain: DP2827.
4) dGDP <=> dGTP. ATP + dGDP <=> ADP + dGTP (R01857, EC 2.7.4.6). Catalysed by nucleoside-diphosphate kinase: DP1948.
5) New starting compound: CDP <=> dCDP. dCDP + Thioredoxin disulfide + H2O <=> Thioredoxin + CDP (R02024, EC 1.17.4.1). Catalysed by ribonucleoside-diphosphate reductase alpha chain: DP2827.
6) dCDP <=> dCTP. ATP + dCDP <=> ADP + dCTP (R02326, EC 2.7.4.6). Catalysed by nucleoside-diphosphate kinase: DP1948.
7) New starting compound: UDP <=> dUDP. dUDP + Thioredoxin disulfide + H2O <=> Thioredoxin + UDP (R02018, EC 1.17.4.1). Catalysed by ribonucleoside-diphosphate reductase alpha chain: DP2827.
8) dUDP <=> dUTP. ATP + dUDP <=> ADP + dUTP (R02331, EC 2.7.4.6). Catalysed by nucleoside-diphosphate kinase: DP1948.

## Reaction sequence 50 (genes listed for only part of it)
1) UDP-N-acetyl-alpha-D-glucosamine <=> UDP-3-O-(3-hydroxytetradecanoyl)-N-acetylglucosamine. (3R)-3-Hydroxytetradecanoyl-[acyl-carrier protein] + UDP-N-acetyl-alpha-D-glucosamine <=> Acyl-carrier protein + UDP-3-O-(3-hydroxytetradecanoyl)-N-acetylglucosamine (R04567, EC 2.3.1.129). Catalysed by UDP-N-acetylglucosamine acyltransferase: DP2943.
2) UDP-3-O-(3-hydroxytetradecanoyl)-N-acetylglucosamine <=> UDP-3-O-(3-hydroxytetradecanoyl)-D-glucosamine. UDP-3-O-(3-hydroxytetradecanoyl)-N-acetylglucosamine + H2O <=> UDP-3-O-(3-hydroxytetradecanoyl)-D-glucosamine + Acetate (R04587, EC 3.5.1.108). Catalysed by UDP-3-O-[3-hydroxymyristoyl] N-acetylglucosamine deacetylase: DP1939.
3) UDP-3-O-(3-hydroxytetradecanoyl)-D-glucosamine <=> UDP-2,3-bis(3-hydroxytetradecanoyl)glucosamine. UDP-3-O-(3-hydroxytetradecanoyl)-D-glucosamine + (3R)-3-Hydroxytetradecanoyl-[acyl-carrier protein] <=> UDP-2,3-bis(3-hydroxytetradecanoyl)glucosamine + Acyl-carrier protein (R04550, EC 2.3.1.191). Catalysed by UDP-3-O-[3-hydroxymyristoyl] glucosamine N-acyltransferase: DP2945.
4) UDP-2,3-bis(3-hydroxytetradecanoyl)glucosamine <=> Lipid X. UDP-2,3-bis(3-hydroxytetradecanoyl)glucosamine + H2O <=> UMP + Lipid X (R04549, EC 3.6.1.54). Catalysed by UDP-2,3-diacylglucosamine hydrolase: DP2942.
5) UDP-2,3-bis(3-hydroxytetradecanoyl)glucosamine + Lipid X <=> Lipid A disaccharide. UDP-2,3-bis(3-hydroxytetradecanoyl)glucosamine + Lipid X <=> UDP + Lipid A disaccharide (R04606, EC 2.4.1.182). Catalysed by lipid-A-disaccharide synthase: DP1936.
6) Lipid A disaccharide <=> 2,3,2'3'-Tetrakis(3-hydroxytetradecanoyl)-D-glucosaminyl-1,6-beta-D-glucosamine 1,4'-bisphosphate. ATP + Lipid A disaccharide <=> ADP + 2,3,2'3'-Tetrakis(3-hydroxytetradecanoyl)-D-glucosaminyl-1,6-beta-D-glucosamine 1,4'-bisphosphate (R04657, EC 2.7.1.130). Catalysed by tetraacyldisaccharide 4'-kinase: DP1938.
7) 2,3,2'3'-Tetrakis(3-hydroxytetradecanoyl)-D-glucosaminyl-1,6-beta-D-glucosamine 1,4'-bisphosphate <=> 3-Deoxy-D-manno-octulosonyl-lipid IV(A). 2,3,2'3'-Tetrakis(3-hydroxytetradecanoyl)-D-glucosaminyl-1,6-beta-D-glucosamine 1,4'-bisphosphate + CMP-3-deoxy-D-manno-octulosonate <=> 3-Deoxy-D-manno-octulosonyl-lipid IV(A) + CMP (R04658, EC 2.4.99.12). Catalysed by 3-deoxy-D-manno-octulosonic-acid transferase: DP1705, DP2817.
8) 3-Deoxy-D-manno-octulosonyl-lipid IV(A) <=> KDO2-lipid IVA. 3-Deoxy-D-manno-octulosonyl-lipid IV(A) + CMP-3-deoxy-D-manno-octulosonate <=> KDO2-lipid IVA + CMP (R05074, EC 2.4.99.13). Catalysed by 3-deoxy-D-manno-octulosonic-acid transferase: DP1705, DP2817.
9) KDO2-lipid IVA <=> Lauroyl-KDO2-lipid IV(A). Reaction R05146. No gene is listed for this step.
10) Lauroyl-KDO2-lipid IV(A) <=> KDO2-lipid A. Reaction R05075. No gene is listed for this step.

## Reaction sequence 51 (genes listed for only part of it)
1) Chorismate <=> Isochorismate (R01717, EC 5.4.4.2). Catalysed by isochorismate synthase: DP0254.
2) Isochorismate <=> 2-Succinyl-5-enolpyruvyl-6-hydroxy-3-cyclohexene-1-carboxylate. Isochorismate + 2-Oxoglutarate <=> 2-Succinyl-5-enolpyruvyl-6-hydroxy-3-cyclohexene-1-carboxylate + CO2 (R08165, EC 2.2.1.9). Catalysed by 2-succinyl-5-enolpyruvyl-6-hydroxy-3-cyclohexene-1-carboxylate synthase: DP0253.
3) 2-Succinyl-5-enolpyruvyl-6-hydroxy-3-cyclohexene-1-carboxylate <=> (1R,6R)-6-Hydroxy-2-succinylcyclohexa-2,4-diene-1-carboxylate. Reaction R08166. No gene is listed for this step.
4) (1R,6R)-6-Hydroxy-2-succinylcyclohexa-2,4-diene-1-carboxylate <=> 2-Succinylbenzoate. 2-Succinylbenzoate + H2O <=> (1R,6R)-6-Hydroxy-2-succinylcyclohexa-2,4-diene-1-carboxylate (R04031, EC 4.2.1.113). Catalysed by o-succinylbenzoate synthase: DP0251.
5) 2-Succinylbenzoate <=> 2-Succinylbenzoyl-CoA. ATP + 2-Succinylbenzoate + CoA <=> AMP + Diphosphate + 2-Succinylbenzoyl-CoA (R04030, EC 6.2.1.26). Catalysed by o-succinylbenzoate---CoA ligase: DP0250.
6) 2-Succinylbenzoyl-CoA <=> 1,4-Dihydroxy-2-naphthoyl-CoA. 2-Succinylbenzoyl-CoA <=> 1,4-Dihydroxy-2-naphthoyl-CoA + H2O (R07263, EC 4.1.3.36). Catalysed by naphthoate synthase: DP0252.
7) 1,4-Dihydroxy-2-naphthoyl-CoA <=> 1,4-Dihydroxy-2-naphthoate. 1,4-Dihydroxy-2-naphthoyl-CoA + H2O <=> 1,4-Dihydroxy-2-naphthoate + CoA (R07262, EC 3.1.2.28). Catalysed by 1,4-dihydroxy-2-naphthoyl-CoA hydrolase: DP0255.
8) 1,4-Dihydroxy-2-naphthoate + all-trans-Polyprenyl diphosphate <=> Demethylmenaquinol. all-trans-Polyprenyl diphosphate + 1,4-Dihydroxy-2-naphthoate <=> Demethylmenaquinol + Diphosphate + CO2 (R10757, EC 2.5.1.74). Catalysed by 1,4-dihydroxy-2-naphthoate polyprenyltransferase: DP0922.
9) Demethylmenaquinol <=> Menaquinol. Demethylmenaquinol + S-Adenosyl-L-methionine <=> Menaquinol + S-Adenosyl-L-homocysteine (R09736, EC 2.1.1.163). Catalysed by demethylmenaquinone methyltransferase / 2-methoxy-6-polyprenyl-1,4-benzoquinol methylase: DP1332.

## Reaction sequence 52 (genes listed for only part of it)
1) D-Glyceraldehyde 3-phosphate + Pyruvate <=> 1-Deoxy-D-xylulose 5-phosphate. Pyruvate + D-Glyceraldehyde 3-phosphate <=> 1-Deoxy-D-xylulose 5-phosphate + CO2 (R05636, EC 2.2.1.7). Catalysed by 1-deoxy-D-xylulose-5-phosphate synthase: DP2700.
2) 1-Deoxy-D-xylulose 5-phosphate <=> 2-C-Methyl-D-erythritol 4-phosphate. 2-C-Methyl-D-erythritol 4-phosphate + NADP+ <=> 1-Deoxy-D-xylulose 5-phosphate + NADPH + H+ (R05688, EC 1.1.1.267). Catalysed by 1-deoxy-D-xylulose-5-phosphate reductoisomerase: DP1160.
3) 2-C-Methyl-D-erythritol 4-phosphate <=> 4-(Cytidine 5'-diphospho)-2-C-methyl-D-erythritol. 2-C-Methyl-D-erythritol 4-phosphate + CTP <=> 4-(Cytidine 5'-diphospho)-2-C-methyl-D-erythritol + Diphosphate (R05633, EC 2.7.7.60). Catalysed by 2-C-methyl-D-erythritol 4-phosphate cytidylyltransferase / 2-C-methyl-D-erythritol 2,4-cyclodiphosphate synthase: DP0257.
4) 4-(Cytidine 5'-diphospho)-2-C-methyl-D-erythritol <=> 2-Phospho-4-(cytidine 5'-diphospho)-2-C-methyl-D-erythritol. 4-(Cytidine 5'-diphospho)-2-C-methyl-D-erythritol + ATP <=> 2-Phospho-4-(cytidine 5'-diphospho)-2-C-methyl-D-erythritol + ADP (R05634, EC 2.7.1.148). Catalysed by 4-diphosphocytidyl-2-C-methyl-D-erythritol kinase: DP2735.
5) 2-Phospho-4-(cytidine 5'-diphospho)-2-C-methyl-D-erythritol <=> 2-C-Methyl-D-erythritol 2,4-cyclodiphosphate. 2-Phospho-4-(cytidine 5'-diphospho)-2-C-methyl-D-erythritol <=> 2-C-Methyl-D-erythritol 2,4-cyclodiphosphate + CMP (R05637, EC 4.6.1.12). Catalysed by 2-C-methyl-D-erythritol 4-phosphate cytidylyltransferase / 2-C-methyl-D-erythritol 2,4-cyclodiphosphate synthase: DP0257.
6) 2-C-Methyl-D-erythritol 2,4-cyclodiphosphate <=> 1-Hydroxy-2-methyl-2-butenyl 4-diphosphate. 2-C-Methyl-D-erythritol 2,4-cyclodiphosphate + 2 Reduced ferredoxin <=> 1-Hydroxy-2-methyl-2-butenyl 4-diphosphate + H2O + 2 Oxidized ferredoxin (R08689, EC 1.17.7.1). Catalysed by (E)-4-hydroxy-3-methylbut-2-enyl-diphosphate synthase: DP1163. Alternatively: 1-Hydroxy-2-methyl-2-butenyl 4-diphosphate + H2O + Oxidized flavodoxin <=> 2-C-Methyl-D-erythritol 2,4-cyclodiphosphate + Reduced flavodoxin (R10859, EC 1.17.7.3). Catalysed by (E)-4-hydroxy-3-methylbut-2-enyl-diphosphate synthase: DP1163.
7) 1-Hydroxy-2-methyl-2-butenyl 4-diphosphate <=> Isopentenyl diphosphate. 1-Hydroxy-2-methyl-2-butenyl 4-diphosphate + 2 Reduced ferredoxin + 2 H+ <=> Isopentenyl diphosphate + 2 Oxidized ferredoxin + H2O (R05884, EC 1.17.7.4). Catalysed by 4-hydroxy-3-methylbut-2-en-1-yl diphosphate reductase: DP2166.
8) Isopentenyl diphosphate <=> Dimethylallyl diphosphate. Reaction R01123. No gene is listed for this step.

## Reaction sequence 53
1) L-Glutamyl-tRNA(Glu) <=> (S)-4-Amino-5-oxopentanoate. Reaction R04109 (DP3079), as in step 2 of reaction sequence 46.
2) (S)-4-Amino-5-oxopentanoate <=> 5-Aminolevulinate. Reaction R02272 (DP0812), as in step 3 of reaction sequence 46.
3) 5-Aminolevulinate <=> Porphobilinogen. Reaction R00036 (DP2824), as in step 4 of reaction sequence 46.
4) Porphobilinogen <=> Hydroxymethylbilane. Reaction R00084 (DP0602), as in step 5 of reaction sequence 46.

Name of this pathway: Metabolic pathways - Desulfotalea psychrophila
KEGG pathway dps01100
